One subsystem of Model Exported from COBRA Toolbox (Rimmi-K/chkn26), a genome-scale metabolic model of an organism or community that the file does not name: 109 reactions and 95 genes.

- H2O + ADPribose → 2 H+ + AMP + alpha-D-Ribose 5-phosphate in the unknownCompartment5. ADPribose diphosphatase (mitochondrial) (EC 3.6.1.13), encoded by 422587 or 768578.
- ATP + dIDP ⇌ ADP + dITP(4-) in the cytosol. nucleoside-diphosphate kinase (ATP:dIDP) (EC 2.7.4.6), encoded by 416399 or 395916 or 426866 or 100858145 or (395916 and 422094).
- ATP + dIDP ⇌ ADP + dITP(4-) in the unknownCompartment5. nucleoside-diphosphate kinase (ATP:dIDP), mitochondrial (EC 2.7.4.6), encoded by 395915.
- ATP + dIDP ⇌ ADP + dITP(4-) in the unknownCompartment6. nucleoside-diphosphate kinase (ATP:dIDP), nuclear (EC 2.7.4.6), encoded by 395916 and 422094.
- H2O + ITP(3-) → H+ + Diphosphate + IMP in the cytosol. Nucleoside triphosphate pyrophosphorylase (itp) (EC 3.6.1.-), encoded by 424390.
- GTP + L-aspartate(1-) + IMP → 2 H+ + phosphate + GDP + N6-(1,2-Dicarboxyethyl)-AMP in the cytosol. adenylosuccinate synthase (EC 6.3.4.4), encoded by 428579 or 776127.
- N6-(1,2-Dicarboxyethyl)-AMP → Fumarate + AMP in the cytosol. adenylosuccinate lyase (EC 4.3.2.2), encoded by 396540.
- H2O + NAD+ + IMP → H+ + NADH + Xanthosine 5-phosphate in the cytosol. IMP dehydrogenase (EC 1.1.1.205), encoded by 416058.
- H2O + Xanthosine 5-phosphate → phosphate + xanthosine in the cytosol. 5'-nucleotidase (XMP) (EC 3.1.3.5), encoded by 423871 or 421954 or 419675 or 770392 or 420034 or 100858617.
- H2O + P(1),P(4)-bis(5-adenosyl) tetraphosphate(4-) → ATP + 2 H+ + AMP in the unknownCompartment6. Ap4A hydrolase, asymmetrically (EC 3.6.1.17), encoded by 427399.
- ATP + H+ + sulfate → Diphosphate + 5-adenylyl sulfate(2-) in the cytosol. sulfate adenylyltransferase (EC 2.7.7.4), encoded by 423678 or 422530.
- ATP + 5-adenylyl sulfate(2-) → ADP + H+ + (2R,3S,4R,5R)-5-(6-amino-9H-purin-9-yl)-4-hydroxy-2-({[(sulfonatooxy)phosphinato]oxy}methyl)oxolan-3-yl phosphate in the cytosol. adenylyl-sulfate kinase (EC 2.7.1.25), encoded by 423678 or 422530.
- H2O + IDP(3-) → H+ + phosphate + IMP in the cytosol. nucleoside-diphosphatase (IDP), extracellular (EC 3.6.1.5, 3.6.1.6), encoded by 423826 or 428477 or 416708.
- H2O + IDP(3-) → H+ + phosphate + IMP in the unknownCompartment2. nucleoside-diphosphatase (IDP), extracellular (EC 3.6.1.6), encoded by 430103 or 423826 or 374095 or 428477.
- 2 H2O + ATP → 2 H+ + 2 phosphate + AMP in the unknownCompartment2. ATP diphosphohydrolase (EC 3.6.1.9), encoded by 426928 or 426929.
- 2 H2O + ATP → 2 H+ + 2 phosphate + ADP in the unknownCompartment2. ATP diphosphohydrolase (EC 3.6.1.3, 3.6.1.5, 3.6.1.15), encoded by 395797 or 423826 or 428477 or 416708 or 423343 or 428588.
- H2O + 3,5-cyclic AMP(1-) → H+ + AMP in the unknownCompartment6. 3',5'-cyclic-nucleotide phosphodiesterase,Golgi (EC 3.1.4.17), encoded by 423064.
- ATP → Diphosphate + 3,5-cyclic AMP(1-) in the cytosol. adenylate cyclase (EC 4.6.1.1), encoded by 107050028 or 101749972 or 422013 or 770187 or 420328 or 415732 or 420788 or 395339 or 395340.
- H2O + 3,5-cyclic AMP(1-) → H+ + AMP in the cytosol. 3',5'-cyclic-nucleotide phosphodiesterase (EC 3.1.4.17, 3.4.1.53), encoded by 418185 or 424700 or 777528 or 769860 or 425199 or 420752 or 769469 or 421574 or 423064 or 424116 or 421692 or 424133 or 427645.
- ATP + AMP ⇌ 2 ADP in the unknownCompartment5. adenylate kinase, mitochondrial (EC 2.7.4.3, 2.7.4.10), encoded by 424697 or 428227 or 426534.
- ATP + dADP ⇌ ADP + dATP in the unknownCompartment6. nucleoside-diphosphate kinase (ATP:dADP), nuclear (EC 2.7.4.6), encoded by 422094 and 395916.
- H2O + AMP → phosphate + Adenosine in the cytosol. 5'-nucleotidase (AMP) (EC 3.1.3.5), encoded by 423871 or 421954 or 419675 or 770392 or 420034 or 100858617.
- phosphate + Adenosine ⇌ alpha-D-Ribose 1-phosphate + Adenine in the cytosol. purine-nucleoside phosphorylase (Adenosine) (EC 2.4.2.1), encoded by 769958.
- ATP + Adenosine → ADP + H+ + AMP in the cytosol. adenosine kinase (EC 2.7.1.20), encoded by 423375.
- H2O + NAD+ + IMP → H+ + NADH + Xanthosine 5-phosphate in the unknownCompartment6. IMP dehydrogenase (EC 1.1.1.205), encoded by 416058.
- H2O + XTP → H+ + Diphosphate + Xanthosine 5-phosphate in the cytosol. Nucleoside triphosphate pyrophosphorylase (xtp) (EC 3.6.1.19), encoded by 424390.
- H2O + dGMP → phosphate + Deoxyguanosine in the cytosol. 5'-nucleotidase (dGMP) (EC 3.1.3.5), encoded by 423871 or 421954 or 419675 or 770392 or 420034 or 100858617.
- H2O + H+ + 2-deoxyadenosine → Ammonium + Deoxyinosine in the unknownCompartment4. Deoxyadenosine deaminase (EC 3.5.4.4), encoded by 419194.
- ATP + Adenosine → ADP + H+ + AMP in the unknownCompartment6. adenosine kinase, mitochondrial (EC 2.7.1.20, 2.7.1.74), encoded by 423375 or 422648 or 770922.
- NAD+ + H2O + Hypoxanthine ⇌ H+ + NADH + Xanthine in the unknownCompartment10. Xanthine:NAD+ oxidoreductase Purine metabolism EC:1.17.1.4, encoded by 396025.
- O2 + H2O + Hypoxanthine → Hydrogen peroxide + Xanthine in the unknownCompartment10. Hypoxanthine:oxygen oxidoreductase Purine metabolism EC:1.17.3.2, encoded by 396025.
- H2O + GDP → H+ + phosphate + GMP in the unknownCompartment2. nucleoside-diphosphatase (GDP), extracellular (EC 3.6.1.5, 3.6.1.6), encoded by 430103 or 423826 or 374095 or 428477 or 427778.
- H2O + GDP → H+ + phosphate + GMP C10H12N5O8P in the unknownCompartment3. nucleoside-diphosphatase (GDP), extracellular (EC 3.6.1.6), encoded by 416708 or 419531.
- GDP + ATP ⇌ GTP + ADP in the unknownCompartment5. nucleoside-diphosphate kinase (ATP:GDP), mitochondrial (EC 2.7.4.6), encoded by 395915 or 426866 or 422094.
- ATP + GDP ⇌ ADP + GTP in the cytosol. nucleoside-diphosphate kinase (ATP:GDP) (EC 2.7.4.6, 2.7.1.40), encoded by 416399 or 395916 or 426866 or 100858145 or (395916 and 422094) or 396456.
- H2O + GTP → H+ + phosphate + GDP in the unknownCompartment2. nucleoside-triphosphatase (GTP) (EC 3.6.1.5), encoded by 430103 or 423826 or 374095 or 428477 or 427778.
- H2O + P1,P4-Bis(5-Guanosyl) Tetraphosphate → GTP + GMP in the cytosol. P1, P4-Bis (5'-Guanosyl)-Tetraphosphate Guanylylhydrolase (EC 3.6.1.17), encoded by 427399.
- 2 H+ + NADPH + GMP → NADP+ + IMP + Ammonium in the cytosol. GMP reductase (EC 1.7.1.7), encoded by 420482.
- H2O + GMP → phosphate + Guanosine in the cytosol. 5'-nucleotidase (GMP) (EC 3.1.3.5), encoded by 423871 or 421954 or 419675 or 770392 or 420034 or 100858617.
- ATP + GMP ⇌ ADP + GDP in the cytosol. guanylate kinase (GMP:ATP) (EC 2.7.4.8), encoded by 428399.
- GTP → Diphosphate + 3,5-cyclic GMP(1-) in the cytosol. guanylate cyclase (EC 4.6.1.1, 4.6.1.2), encoded by 107050028 or 101749972 or 422013 or 770187 or 420328 or 415732 or 420788 or 395339 or 395340.
- H2O + UDP → phosphate + H+ + UMP in the unknownCompartment8. nucleoside-diphosphatase (UDP), endoplasmic reticulum (EC 3.6.1.6), encoded by 423343.
- H2O + UDP → H+ + phosphate + UMP in the unknownCompartment2. nucleoside-diphosphatase (UDP), extracellular (EC 3.6.1.6, 3.6.1.5), encoded by 430103 or 423826 or 374095 or 428477 or 417281 or 416708 or 427778 or 419531 or 423343.
- UDP + H2O → H+ + phosphate + UMP in the unknownCompartment3. nucleoside-diphosphatase (UDP), Golgi apparatus (EC 3.6.1.6), encoded by 419531 or 416708.
- ATP + CDP ⇌ ADP + CTP in the unknownCompartment2. nucleoside-diphosphate kinase (ATP:CDP) (EC 3.6.1.5), encoded by 423826 or 374095 or 428477 or 417281 or 427778.
- Cytidine + dUTP ⇌ H+ + CMP + dUDP in the cytosol. dUTP:cytidine 5-phosphotransferase Pyrimidine metabolism EC:2.7.1.48, encoded by 424406 or 771901 or 419255 or 776992.
- ATP + dUMP ⇌ ADP + dUDP in the cytosol. uridylate kinase (dUMP), mitochondrial (EC 2.7.4.9), encoded by 770258.
- H2O + CMP → phosphate + Cytidine in the unknownCompartment2. 5'-nucleotidase (CMP), extracellular (EC 3.1.3.5), encoded by 421833.
- ATP + CMP ⇌ ADP + CDP in the unknownCompartment5. cytidylate kinase (CMP) (EC 2.7.4.14), encoded by 421921.
- CTP + UMP ⇌ UDP + CDP in the unknownCompartment5. UMP kinase (CTP) (EC 2.7.4.14), encoded by 421921.
- ATP + CDP ⇌ ADP + CTP in the unknownCompartment5. nucleoside-diphosphate kinase (ATP:CDP), mitochondrial (EC 2.7.4.6), encoded by 395915 or 426866 or 422094.
- CDP + Reduced thioredoxin → H2O + dCDP + Oxidized thioredoxin in the unknownCompartment5. ribonucleoside-diphosphate reductase (CDP) (EC 1.17.4.1), encoded by 420253.
- ATP + dCMP ⇌ ADP + dCDP in the unknownCompartment5. cytidylate kinase (dCMP) (EC 2.7.4.14), encoded by 421921.
- ATP + dCDP → ADP + dCTP in the unknownCompartment5. nucleoside-diphosphate kinase (ATP:dCDP), mitochondrial (EC 2.7.4.6), encoded by 395915 or 426866.
- H2O + dUTP + Oxidized thioredoxin ⇌ Reduced thioredoxin + UTP in the unknownCompartment5. 2-Deoxyadenosine 5-diphosphate:oxidized-thioredoxin 2-oxidoreductase Purine metabolism EC:1.17.4.1, encoded by 420253.
- GDP + Reduced thioredoxin → H2O + dGDP + Oxidized thioredoxin in the unknownCompartment5. ribonucleoside-diphosphate reductase (GDP) (EC 1.17.4.1), encoded by 420253.
- ATP + dGDP → ADP + dGTP in the unknownCompartment5. nucleoside-diphosphate kinase (ATP:dGDP), mitochondrial (EC 2.7.4.6), encoded by 395915 or 426866.
- phosphate + Deoxyuridine ⇌ 2-Deoxy-D-ribose 1-phosphate + uracil in the cytosol. deoxyuridine phosphorylase (EC 2.4.2.1, 2.4.2.3), encoded by 769958 or 424326.
- ATP + Deoxyuridine → ADP + H+ + dUMP in the cytosol. deoxyuridine kinase (ATP:Deoxyuridine) (EC 2.7.1.21), encoded by 395719.
- ATP + dUDP ⇌ ADP + dUTP in the unknownCompartment5. nucleoside-diphosphate kinase (ATP:dUDP), mitochondrial (EC 2.7.4.6), encoded by 422094 and 395916.
- H2O + dUTP → H+ + Diphosphate + dUMP in the unknownCompartment5. dUTP diphosphatase (EC 3.6.1.-, 3.6.1.23, 3.6.1.9), encoded by 769338 or 424390.
- dUMP + 5,10-Methylenetetrahydrofolate → 7,8-Dihydrofolate + dTMP in the unknownCompartment5. thymidylate synthase (EC 2.1.1.45), encoded by 421060.
- H2O + dUMP → phosphate + Deoxyuridine in the unknownCompartment5. 5'-nucleotidase (dUMP),mitochondrial (EC 3.1.3.5), encoded by 416505. PMID 10899995. Wide specificity for 5'-nucleotides Also see EC 3.1.3.31
- ATP + Deoxyuridine → H+ + ADP + dUMP in the unknownCompartment5. deoxyuridine kinase (ATP:Deoxyuridine), mitochondrial (EC 2.7.1.21), encoded by 427551.
- ATP + dUDP ⇌ ADP + dUTP in the unknownCompartment6. nucleoside-diphosphate kinase (ATP:dUDP), nuclear (EC 2.7.4.6), encoded by 423871 or 421954 or 419675 or 770392 or 420034 or 100858617 or 395080.
- H2O + dUTP → H+ + Diphosphate + dUMP in the unknownCompartment6. dUTP diphosphatase, nuclear (EC 3.6.1.23), encoded by 769338.
- dUMP + 5,10-Methylenetetrahydrofolate → 7,8-Dihydrofolate + dTMP in the unknownCompartment6. thymidylate synthase (EC 2.1.1.45), encoded by 421060.
- H2O + dUTP + Oxidized thioredoxin ⇌ Reduced thioredoxin + UTP in the unknownCompartment6. 2-Deoxyadenosine 5-diphosphate:oxidized-thioredoxin 2-oxidoreductase Purine metabolism EC:1.17.4.1, encoded by 420253.
- GDP + Reduced thioredoxin → H2O + dGDP + Oxidized thioredoxin in the unknownCompartment6. ribonucleoside-diphosphate reductase (GDP) (EC 1.17.4.1), encoded by 420253.
- CDP + Reduced thioredoxin → H2O + dCDP + Oxidized thioredoxin in the unknownCompartment6. ribonucleoside-diphosphate reductase (CDP) (EC 1.17.4.1), encoded by 420253.
- ATP + dCDP ⇌ ADP + dCTP in the unknownCompartment6. nucleoside-diphosphate kinase (ATP:dCDP), nuclear (EC 2.7.4.6), encoded by 395916 and 422094.
- ATP + dCMP ⇌ ADP + dCDP in the unknownCompartment6. cytidylate kinase (dCMP) (EC 2.7.4.14), encoded by 429100.
- ATP + Thymidine → H+ + ADP + dTMP in the unknownCompartment5. thymidine kinase (ATP:thymidine) (EC 2.7.1.21), encoded by 427551.
- ATP + dTDP → ADP + dTTP in the unknownCompartment5. nucleoside-diphosphate kinase (ATP:dTDP), mitochondrial (EC 2.7.4.6), encoded by 422094 and 395916.
- ATP + dTDP ⇌ ADP + dTTP in the unknownCompartment6. nucleoside-diphosphate kinase (ATP:dTDP), nuclear (EC 2.7.4.6), encoded by 423871 or 421954 or 419675 or 770392 or 420034 or 100858617 or 395080.
- H2O + IDP(3-) → phosphate + H+ + IMP in the unknownCompartment8. nucleoside-diphosphatase (IDP), ER (EC 3.6.1.5, 3.6.1.6), encoded by 430103 or 423343.
- H2O + IDP(3-) → H+ + phosphate + IMP in the unknownCompartment3. nucleoside-diphosphatase (IDP), golgi apparatus (EC 3.6.1.5, 3.6.1.6), encoded by 374095 or 417281 or 427778 or 419531 or 416708.
- ATP + AMP ⇌ 2 ADP in the cytosol. adenylate kinase (EC 2.7.4.3), encoded by 396002 or 428907 or 430522 or 424555.
- ATP + AMP ⇌ 2 ADP in the unknownCompartment6. adenylate kinase, nuclear (EC 2.7.4.3), encoded by 425215 or 771077.
- ATP + GDP ⇌ ADP + GTP in the unknownCompartment6. nucleoside-diphosphate kinase (ATP:GDP), nuclear (EC 2.7.4.6, 2.7.1.40), encoded by 416399 or 395916 or 426866 or 100858145 or (395916 and 422094) or 100858145 or 396456.
- AMP + H2O → phosphate + Adenosine in the unknownCompartment5. 5'-nucleotidase (AMP) (EC 3.1.3.5), encoded by 416505.
- H2O + GMP → phosphate + Guanosine in the unknownCompartment5. 5'-nucleotidase (GMP) (EC 3.1.3.5), encoded by 416505.
- H2O + dGMP → phosphate + Deoxyguanosine in the unknownCompartment5. 5'-nucleotidase (dGMP) (EC 3.1.3.5), encoded by 416505.
- H2O + dAMP(2-) → phosphate + 2-deoxyadenosine in the unknownCompartment5. 5'-nucleotidase (dAMP) (EC 3.1.3.5), encoded by 416505.
- H2O + Xanthosine 5-phosphate → phosphate + xanthosine in the unknownCompartment5. 5'-nucleotidase (XMP) (EC 3.1.3.5), encoded by 416505.
- H2O + GDP → phosphate + H+ + GMP in the unknownCompartment8. nucleoside-diphosphatase (GDP), extracellular (EC 3.6.1.6), encoded by 423343.
- ATP + GMP ⇌ ADP + GDP in the unknownCompartment6. guanylate kinase (GMP:ATP) (EC 2.7.4.8), encoded by 428399.
- H2O + UDP → H+ + UMP + phosphate in the unknownCompartment6. nucleoside-diphosphatase (UDP), nuclear (EC 3.6.1.6), encoded by 416708.
- CTP + UMP ⇌ CDP + UDP in the unknownCompartment6. UMP kinase (CTP),nuclear (EC 2.7.4.14), encoded by 429100.
- ATP + CDP ⇌ ADP + CTP in the unknownCompartment6. nucleoside-diphosphate kinase (ATP:CDP),nuclear (EC 2.7.4.6), encoded by 422094 and 395916.
- ATP + CMP ⇌ ADP + CDP in the unknownCompartment6. cytidylate kinase (CMP) (EC 2.7.4.14), encoded by 429100.
- phosphate + Deoxyuridine ⇌ uracil + 2-Deoxy-D-ribose 1-phosphate in the unknownCompartment6. deoxyuridine phosphorylase (EC 2.4.2.3), encoded by 420942.
- ATP + Thymidine → ADP + H+ + dTMP in the cytosol. thymidine kinase (ATP:thymidine) (EC 2.7.1.21), encoded by 395719.
- GTP + AMP ⇌ ADP + GDP in the cytosol. adentylate kinase (GTP) (EC 2.7.4.10, 2.7.4.4), encoded by 424555.
- ATP + Cytidine → ADP + H+ + CMP in the cytosol. ATPcytidine 5-phosphotransferase (EC 2.7.1.213, 2.7.1.48), encoded by 424406 or 771901.
- ATP + CMP ⇌ ADP + CDP in the cytosol. cytidylate kinase (CMP) (EC 2.7.4.14, 2.7.4.25), encoded by 429100.
- CDP + Reduced thioredoxin → H2O + Oxidized thioredoxin + dCDP in the cytosol. ribonucleoside-diphosphate reductase (CDP) (EC 1.17.4.1), encoded by (419081 and 421936) or 420253.
- dCMP + dCTP ⇌ 2 dCDP in the cytosol. cytidylate kinase (dCMP,dCTP), encoded by 429100.
- H2O + Oxidized thioredoxin + dUTP ⇌ UTP + Reduced thioredoxin in the cytosol. 2-Deoxyadenosine 5-diphosphate:oxidized-thioredoxin 2-oxidoreductase Purine metabolism EC:1.17.4.1, encoded by 419081 and 421936 and 420253.
- GDP + Reduced thioredoxin → H2O + dGDP + Oxidized thioredoxin in the cytosol. ribonucleoside-diphosphate reductase (GDP) (EC 1.17.4.1), encoded by (419081 and 421936) or 420253.
- ATP + dGDP ⇌ ADP + dGTP in the cytosol. Nucleoside-diphosphate kinase (ATP:dGDP) (EC 2.7.4.6), encoded by 416399 or (395916 and 422094) or 426866 or 100858145 or 395916.
- ATP + dGMP ⇌ ADP + dGDP in the cytosol. deoxyguanylate kinase (dGMP:ATP) (EC 2.7.4.12, 2.7.4.13, 2.7.4.8), encoded by 428399.
- H+ + NADPH + Oxidized thioredoxin → NADP+ + Reduced thioredoxin in the cytosol. thioredoxin reductase (NADPH) (EC 1.6.4.5, 1.8.1.9), encoded by 418082.
- ATP + dADP ⇌ ADP + dATP in the cytosol. Nucleoside-diphosphate kinase (ATP:dADP) (EC 2.7.4.6, 2.7.1.40), encoded by 416399 or 395916 or 426866 or 100858145 or (395916 and 422094) or 396456.
- dATP + dAMP(2-) ⇌ 2 dADP in the cytosol. adenylate kinase (d form) (EC 2.7.4.3), encoded by 424555.
- ATP + dADP → ADP + dATP in the unknownCompartment5. nucleoside-diphosphate kinase (ATP:dADP), mitochondrial (EC 2.7.4.6), encoded by 395915 or 426866 or 422094.
- dATP + dAMP(2-) ⇌ 2 dADP in the unknownCompartment5. adenylate kinase (d form) (EC 2.7.4.3), encoded by 424697 or 428227.
- H2O + dAMP(2-) → phosphate + Deoxyadenosine in the cytosol. 5'-nucleotidase (dAMP) (EC 3.1.3.5), encoded by 423871 or 421954 or 419675 or 770392 or 420034 or 100858617.
- ATP + Deoxyadenosine → ADP + H+ + dAMP(2-) in the cytosol. deoxyadenosine kinase (EC 2.7.1.145, 2.7.1.74, 2.7.1.76), no gene assigned.

Subsystem: Nucleotide interconversion